mupirocin biosynthesis in an organism or community that the file does not name
Subsystem of GCA_000011065.1 (dienerlab/2026_strain_course), a genome-scale metabolic model of an organism or community that the file does not name. It holds 3 reactions and 5 genes.

reaction | equation | compartment | EC | gene rule | PMID
Malonyl-CoA:[acyl-carrier-protein] S-malonyltransferase | Malonyl-CoA + ACP → CoA + Malonyl-acyl-carrierprotein- | cytosol | 2.3.1.85, 2.3.1.86 | AE015928_1_2842 or AE015928_1_3641 or AE015928_1_3855 or AE015928_1_810 | -
malonyl-[acyl-carrier-protein] carboxy-lyase | H+ + Malonyl-acyl-carrierprotein- → CO2 + Acetyl-ACP | cytosol | 2.3.1.-, 2.3.1.41, 4.1.1.- | - | -
dTDP-4-amino-4,6-dideoxy-D-glucose acetyltransferase | Acetyl-CoA + dTDP-4-amino-4,6-dideoxy-D-galactose → H+ + CoA + dTDP-4-acetamido-4,6-dideoxy-D-galactose | cytosol | 4.6.1.12 | AE015928_1_3987 or AE015928_1_810 | -